Glycerolipid metabolism in an organism or community that the file does not name
Subsystem of universe_archaea (cdanielmachado/carveme), a genome-scale metabolic model of an organism or community that the file does not name. It holds 4 reactions.
The model file names no subsystems; reactions are grouped by the subsystem or pathway that their identifiers have in BiGG, VMH, KEGG or MetaCyc, so a group may be only a fragment of its pathway.

- D-Glyceraldehyde + H+ + NADPH ⇌ Glycerol + NADP+ in the cytosol. Alcohol dehydrogenase  glycerol  NADP (EC 1.1.1.2, 1.1.1.21, 1.1.1.372, 1.1.1.72), no gene assigned.
- Glycerol → 3-Hydroxypropanal + H2O in the cytosol. Glycerol dehydratase (EC 4.2.1.30), no gene assigned.
- ATP + Dihydroxyacetone → ADP + Dihydroxyacetone phosphate + H+ in the cytosol. Dihydroxyacetone kinase (EC 2.7.1.29), no gene assigned.
- D-Glyceraldehyde + H2O + NAD+ → (R)-Glycerate + 2 H+ + NADH in the cytosol. D-Glyceraldehyde dehydrogenase (EC 1.2.1.3), no gene assigned.